One subsystem of TparvaMuguga (maureencarey/paradigm), a genome-scale metabolic model of an organism or community that the file does not name: 7 reactions.
The model file names no subsystems; reactions are grouped by the subsystem or pathway that their identifiers have in BiGG, VMH, KEGG or MetaCyc, so a group may be only a fragment of its pathway.

1. Acyl-CoA dehydrogenase (hexanoyl-CoA), EC 1.3.99.3
   Flavin adenine dinucleotide oxidized + Hexanoyl-CoA (n-C6:0CoA) => Flavin adenine dinucleotide reduced + Trans-Hex-2-enoyl-CoA  (cytosol)
   MetaNetX MNXR95303

2. Acyl-CoA dehydrogenase (butanoyl-CoA), EC 1.3.3.6, 1.3.99.-, 1.3.8.7, 1.3.8.1, 1.3.99.3
   Butanoyl-CoA + Flavin adenine dinucleotide oxidized => Crotonoyl-CoA + Flavin adenine dinucleotide reduced  (cytosol)
   Rhea 24005, 30732; KEGG R01175; MetaNetX MNXR95302

3. Acyl-CoA dehydrogenase (hexadecanoyl-CoA), EC 1.3.3.6, 1.3.99.-, 1.3.8.8, 1.3.99.3, 1.3.8.7, 1.3.8.9
   Flavin adenine dinucleotide oxidized + Palmitoyl-CoA (n-C16:0CoA) => Flavin adenine dinucleotide reduced + Trans-Hexadec-2-enoyl-CoA  (cytosol)
   Rhea 30749, 30748; KEGG R01279; MetaNetX MNXR95301

4. Acyl-CoA dehydrogenase (decanoyl-CoA), EC 1.3.99.3
   Decanoyl-CoA (n-C10:0CoA) + Flavin adenine dinucleotide oxidized => Trans-Dec-2-enoyl-CoA + Flavin adenine dinucleotide reduced  (cytosol)
   MetaNetX MNXR95298

5. Acyl-CoA dehydrogenase (tetradecanoyl-CoA), EC 1.3.3.6, 1.3.99.-, 1.3.8.8, 1.3.99.3, 1.3.8.7, 1.3.8.9
   Flavin adenine dinucleotide oxidized + Tetradecanoyl-CoA (n-C14:0CoA) => Flavin adenine dinucleotide reduced + Trans-Tetradec-2-enoyl-CoA  (cytosol)
   Rhea 28361, 47316; KEGG R03990; MetaNetX MNXR95300

6. Acyl-CoA dehydrogenase (dodecanoyl-CoA), EC 1.3.3.6, 1.3.99.-, 1.3.8.8, 1.3.8.7, 1.3.99.3
   Dodecanoyl-CoA (n-C12:0CoA) + Flavin adenine dinucleotide oxidized => Trans-Dodec-2-enoyl-CoA + Flavin adenine dinucleotide reduced  (cytosol)
   Rhea 31039, 47298; KEGG R03857; MetaNetX MNXR95299

7. Acyl-CoA dehydrogenase (octanoyl-CoA), EC 1.3.3.6, 1.3.99.-, 1.3.8.8, 1.3.8.7, 1.3.99.3
   Flavin adenine dinucleotide oxidized + Octanoyl-CoA (n-C8:0CoA) => Flavin adenine dinucleotide reduced + Trans-Oct-2-enoyl-CoA  (cytosol)
   Rhea 48183, 30943; KEGG R03777; MetaNetX MNXR95304

Subsystem: Membrane Lipid Metabolism